Path2Models BMID000000142413: genome-scale metabolic model of Corynebacterium pseudotuberculosis CIP 52.97
Generated automatically from KEGG and MetaCyc with the SuBliMinaL Toolbox for the Path2Models project (PMID 24180668). The file also holds 757 placeholder transport steps without genes, one for each metabolite, which are not listed.

The model has 733 reactions, 1457 metabolites and 439 genes. Metabolites by compartment: intracellular 713, extracellular 711, biomass 33.
The model assigns no subsystems; reactions are grouped by the KEGG pathway of their KEGG reaction, so a group may be only a fragment of its pathway. Arrows are two-way because the pipeline did not curate directions.

Subsystems (reactions, genes):
- Purine metabolism: 71, 59
- Porphyrin and chlorophyll metabolism: 46, 32
- Fatty acid biosynthesis: 44, 4
- Pyrimidine metabolism: 38, 40
- Glycolysis / Gluconeogenesis: 35, 31
- Pyruvate metabolism: 30, 27
- Phenylalanine, tyrosine and tryptophan biosynthesis: 28, 21
- Amino sugar and nucleotide sugar metabolism: 27, 26
- Glycine, serine and threonine metabolism: 25, 26
- Alanine, aspartate and glutamate metabolism: 25, 20
- One carbon pool by folate: 25, 14
- Carbon fixation pathways in prokaryotes: 24, 35
- Valine, leucine and isoleucine biosynthesis: 24, 11
- Citrate cycle (TCA cycle): 23, 20
- Aminoacyl-tRNA biosynthesis: 22, 25
- Methane metabolism: 21, 26
- Pentose phosphate pathway: 20, 17
- Starch and sucrose metabolism: 20, 18
- Arginine and proline metabolism: 20, 17
- Cysteine and methionine metabolism: 19, 17
- Folate biosynthesis: 19, 9
- Nitrogen metabolism: 18, 11
- Carbon fixation in photosynthetic organisms: 17, 15
- Pantothenate and CoA biosynthesis: 17, 13
- Terpenoid backbone biosynthesis: 17, 12
- Valine, leucine and isoleucine degradation: 16, 11
- Reactions with no subsystem: 15, 22
- Galactose metabolism: 14, 11
- Glyoxylate and dicarboxylate metabolism: 14, 17
- Lysine biosynthesis: 14, 16
- Peptidoglycan biosynthesis: 14, 10
- Fructose and mannose metabolism: 13, 12
- Ubiquinone and other terpenoid-quinone biosynthesis: 12, 10
- Nicotinate and nicotinamide metabolism: 12, 7
- Riboflavin metabolism: 11, 6
- Histidine metabolism: 10, 12
- Fatty acid degradation: 9, 3
- Propanoate metabolism: 9, 13
- Glycerophospholipid metabolism: 9, 8
- Vitamin B6 metabolism: 9, 5
- Butanoate metabolism: 8, 13
- Glutathione metabolism: 7, 7
- Biosynthesis of unsaturated fatty acids: 7, 3
- Fatty acid elongation: 7, 3
- Tyrosine metabolism: 7, 7
- Biotin metabolism: 7, 7
- D-Glutamine and D-glutamate metabolism: 6, 6
- Glycerolipid metabolism: 6, 5
- Phenylalanine metabolism: 6, 5
- Selenocompound metabolism: 6, 4
- Streptomycin biosynthesis: 6, 8
- Inositol phosphate metabolism: 5, 4
- C5-Branched dibasic acid metabolism: 5, 6
- Taurine and hypotaurine metabolism: 4, 5
- Sulfur metabolism: 4, 3
- Thiamine metabolism: 4, 4
- Lipoic acid metabolism: 4, 2
- Pentose and glucuronate interconversions: 3, 3
- Cyanoamino acid metabolism: 3, 4
- Glucosinolate biosynthesis: 3, 2
- Butirosin and neomycin biosynthesis: 3, 3
- Ascorbate and aldarate metabolism: 2, 2
- Tryptophan metabolism: 2, 2
- Aminobenzoate degradation: 2, 2
- Novobiocin biosynthesis: 2, 4
- Isoquinoline alkaloid biosynthesis: 2, 3
- Tropane, piperidine and pyridine alkaloid biosynthesis: 2, 3
- beta-Alanine metabolism: 2, 2
- Phosphonate and phosphinate metabolism: 2, 2
- D-Alanine metabolism: 2, 2
- Polyketide sugar unit biosynthesis: 2, 2
- Arachidonic acid metabolism: 2, 1
- Chloroalkane and chloroalkene degradation: 2, 1
- Naphthalene degradation: 2, 1
- Limonene and pinene degradation: 2, 1
- Retinol metabolism: 2, 1
- Lysine degradation: 1, 1
- Benzoate degradation: 1, 1
- Biosynthesis of siderophore group nonribosomal peptides: 1, 1
- Atrazine degradation: 1, 3
- Caprolactam degradation: 1, 1
- Benzoxazinoid biosynthesis: 1, 1
- Biosynthesis of vancomycin group antibiotics: 1, 1
- Tetracycline biosynthesis: 1, 2
- Aflatoxin biosynthesis: 1, 2
- Biosynthesis of type II polyketide products: 1, 1
- Linoleic acid metabolism: 1, 1
- Zeatin biosynthesis: 1, 1
- Lipopolysaccharide biosynthesis: 1, 1
- N-Glycan biosynthesis: 1, 1
- Biosynthesis of ansamycins: 1, 1
- Geraniol degradation: 1, 1

Biomass reaction BIOMASS_REACTION: glycine + L-tyrosine zwitterion + L-aspartate(1-) + L-lysinium(1+) + L-threonine zwitterion + L-isoleucine zwitterion + L-leucine zwitterion + L-valine zwitterion + L-argininium(1+) + L-asparagine zwitterion + glutamate(1-) + L-glutamine zwitterion + L-proline + L-histidine zwitterion + L-alanine zwitterion + L-serine + L-cysteine zwitterion + L-methionine zwitterion + L-phenylalanine + L-tryptophan zwitterion + AMP + GMP(3-) + CMP + UMP(2-) + dAMP + dGMP(2-) + dCMP(2-) + dTMP + glycogen + ATP => ADP + phosphate + biomass